One subsystem of 999416.50 (emmamglass/PATHGENN), a genome-scale metabolic model of Parabacteroides distasonis CL03T12C09: 6 reactions and 15 genes.
The model file names no subsystems; reactions are grouped by the subsystem or pathway that their identifiers have in BiGG, VMH, KEGG or MetaCyc, so a group may be only a fragment of its pathway.
The model names genes by KEGG entries, such as parc:CI960_06835. These are probably homologs, not this organism's own genes.

1. ATP:carbamate phosphotransferase, EC 2.7.2.2
   Carbamate + ATP <-> ADP + Carbamoylphosphate  (cytosol)
   Genes: parc:CI960_06835 or haxi:HAALTHF_04080n or cts:Ctha_1895 or pdi:BDI_3425 or pdi:BDI_0580 or ctc:CTC_01706

2. ammonia:ferricytochrome-c oxidoreductase, EC 1.7.2.2
   6 Cytochrome c3+ + 2 H2O + NH3 <-> 6 Cytochrome c2+ + 7 H+ + Nitrite  (cytosol)
   Genes: parc:CI960_03650 or parc:CI960_07325 or dak:DaAHT2_0048 or parc:CI960_03655

3. ammonium-hydroxide:NADP+ oxidoreductase, EC 1.7.1.4
   Nitrite + 3 NADH + 4 H+ -> NH4OH + H2O + 3 NAD  (cytosol)
   Genes: cbar:PATL70BA_0652

4. ethylnitronate:oxygen 2-oxidoreductase (nitrite-forming), EC 1.13.12.16
   Ethylnitronate + O2 + H+ + FMNH2 <-> H2O + FMN + Acetaldehyde + Nitrite  (cytosol)
   Genes: pdi:BDI_2594

5. Hydroxylamine Reductase (Nadh), EC 1.7.1.10, 1.7.99.1
   Hydroxylamine + NADH + 2 H+ -> H2O + NAD + NH3  (cytosol)
   Genes: parc:CI960_05695

6. reduced ferredoxin:dinitrogen oxidoreductase (ATP-hydrolysing), EC 1.18.6.1
   N2 + 16 H2O + 16 ATP + 8 Reducedferredoxin <-> H2 + 16 ADP + 16 Phosphate + 2 NH3 + 6 H+ + 8 Oxidizedferredoxin  (cytosol)
   Genes: mdv:C5Q96_04625 or mvn:Mevan_1152

Genes: cbar:PATL70BA_0652, parc:CI960_06835, haxi:HAALTHF_04080n, cts:Ctha_1895, pdi:BDI_3425, pdi:BDI_0580, ctc:CTC_01706, parc:CI960_03650, parc:CI960_07325, dak:DaAHT2_0048, parc:CI960_03655, parc:CI960_05695, mdv:C5Q96_04625, mvn:Mevan_1152, pdi:BDI_2594

Subsystem: Nitrogen metabolism